Lactobacillus johnsonii strain W1 (Tjmoutinho/Lactobacillus): Retinol metabolism
Organism: Lactobacillus johnsonii
4 reactions and 2 genes.
The model file names no subsystems; reactions are grouped by the subsystem or pathway that their identifiers have in BiGG, VMH, KEGG or MetaCyc, so a group may be only a fragment of its pathway.

1. Palmitoyl-CoA:retinol O-acyltransferase, EC 2.3.1.76
   Palmitoyl-CoA + Retinol <-> CoA + Retinol palmitate  (cytosol)
   Genes: 33959_._153_._peg_._1571

2. Acyl-CoA:retinol O-acyltransferase, EC 2.3.1.76
   Retinol + Acyl-CoA <-> CoA + H+ + Retinyl ester  (cytosol)
   Genes: 33959_._153_._peg_._1571

3. Retinol:NAD+ oxidoreductase, EC 1.1.1.1, 1.1.1.105
   NAD + Retinol <-> NADH + H+ + Retinal  (cytosol)
   Genes: 33959_._153_._peg_._1337

4. Palmitoyl-CoA:retinol O-acyltransferase, EC 2.3.1.76
   Palmitoyl-CoA + 11-cis-Retinol <-> CoA + 11-cis-Retinyl palmitate  (cytosol)
   Genes: 33959_._153_._peg_._1571